One subsystem of Path2Models BMID000000140586, a genome-scale metabolic model of Haemophilus ducreyi (strain 35000HP / ATCC 700724): 2 reactions and 3 genes.
The model assigns no subsystems; reactions are grouped by the KEGG pathway of their KEGG reaction, so a group may be only a fragment of its pathway. Arrows are two-way because the pipeline did not curate directions.

1. dTDPglucose 4,6-hydro-lyase, EC 4.2.1.46
   H2O + dTDP-4-dehydro-6-deoxy-alpha-D-glucose ⇌ dTDP-alpha-D-glucose  (intracellular)
   Genes: HD0687 or MetaCyc_GH5F_629_MONOMER

2. dTTP:alpha-D-glucose-1-phosphate thymidylyltransferase, EC 2.7.7.24, 2.7.7.33
   H(+) + diphosphate(3-) + dTDP-alpha-D-glucose ⇌ H(+) + dTTP(3-) + alpha-D-glucose 1-phosphate(2-)  (intracellular)
   Genes: HD0688

Subsystem: Polyketide sugar unit biosynthesis